# Biosynthesis of cofactors - Balaenoptera musculus (blue whale)
KEGG pathway bmus01240
Organism: Balaenoptera musculus (blue whale) (Eukaryotes > Animals > Mammals > Artiodactyla)
Derived from the reference map by orthology, which does not show that the pathway is active here.
Class: Pathway map

## Heme biosynthesis, animals and fungi, glycine => heme (module M00868, complete in this genome)
1. Glycine => 5-Aminolevulinate. Succinyl-CoA + Glycine <=> 5-Aminolevulinate + CoA + CO2 (R00830, EC 2.3.1.37). Catalysed by 5-aminolevulinate synthase: ALAS2 (118889268), ALAS1 (118903846).
2. 5-Aminolevulinate => Porphobilinogen. 2 5-Aminolevulinate <=> Porphobilinogen + 2 H2O (R00036, EC 4.2.1.24). Catalysed by porphobilinogen synthase: ALAD (118897347).
3. Porphobilinogen => Hydroxymethylbilane. 4 Porphobilinogen + H2O <=> Hydroxymethylbilane + 4 Ammonia (R00084, EC 2.5.1.61). Catalysed by hydroxymethylbilane synthase: HMBS (118899842), 118905302.
4. Hydroxymethylbilane => Uroporphyrinogen III. Hydroxymethylbilane <=> Uroporphyrinogen III + H2O (R03165, EC 4.2.1.75). Catalysed by uroporphyrinogen-III synthase: UROS (118882294), 118902080.
5. Uroporphyrinogen III => Coproporphyrinogen III. Uroporphyrinogen III <=> Coproporphyrinogen III + 4 CO2 (R03197, EC 4.1.1.37). Catalysed by uroporphyrinogen decarboxylase: UROD (118886710).
6. Coproporphyrinogen III => Protoporphyrinogen IX. Coproporphyrinogen III + Oxygen <=> Protoporphyrinogen IX + 2 CO2 + 2 H2O (R03220, EC 1.3.3.3). Catalysed by coproporphyrinogen III oxidase: CPOX (118894632).
7. Protoporphyrinogen IX => Protoporphyrin. Protoporphyrinogen IX + 3 Oxygen <=> Protoporphyrin + 3 Hydrogen peroxide (R03222, EC 1.3.3.4). Catalysed by protoporphyrinogen/coproporphyrinogen III oxidase: PPOX (118885753).
8. Protoporphyrin => Heme. Protoporphyrin + Fe2+ <=> Heme + 2 H+ (R00310, EC 4.98.1.1). Catalysed by protoporphyrin/coproporphyrin ferrochelatase: FECH (118880092).

## NAD biosynthesis, tryptophan => quinolinate => NAD (module M00912, complete in this genome)
1. L-Tryptophan => L-Formylkynurenine. L-Tryptophan + Oxygen <=> L-Formylkynurenine (R00678, EC 1.13.11.11, 1.13.11.52). Catalysed by tryptophan 2,3-dioxygenase: TDO2 (118895428); indoleamine 2,3-dioxygenase: IDO1 (118887739), IDO2 (118887787).
2. L-Formylkynurenine => L-Kynurenine. L-Formylkynurenine + H2O <=> Formate + L-Kynurenine (R01959, EC 3.5.1.9). Catalysed by arylformamidase: AFMID (118886129).
3. L-Kynurenine => 3-Hydroxy-L-kynurenine. L-Kynurenine + Oxygen + NADPH + H+ <=> 3-Hydroxy-L-kynurenine + NADP+ + H2O (R01960, EC 1.14.13.9). Catalysed by kynurenine 3-monooxygenase: KMO (118897427).
4. 3-Hydroxy-L-kynurenine => 3-Hydroxyanthranilate. 3-Hydroxy-L-kynurenine + H2O <=> 3-Hydroxyanthranilate + L-Alanine (R02668, EC 3.7.1.3). Catalysed by kynureninase: KYNU (118898537).
5. 3-Hydroxyanthranilate => 2-Amino-3-carboxymuconate semialdehyde. 3-Hydroxyanthranilate + Oxygen <=> 2-Amino-3-carboxymuconate semialdehyde (R02665, EC 1.13.11.6). Catalysed by 3-hydroxyanthranilate 3,4-dioxygenase: HAAO (118906373).
6. 2-Amino-3-carboxymuconate semialdehyde => Quinolinate. Quinolinate + H2O <=> 2-Amino-3-carboxymuconate semialdehyde (R04293). Non-enzymatic.
7. Quinolinate => Nicotinate D-ribonucleotide. Nicotinate D-ribonucleotide + Diphosphate + CO2 <=> Quinolinate + 5-Phospho-alpha-D-ribose 1-diphosphate (R03348, EC 2.4.2.19). Catalysed by nicotinate-nucleotide pyrophosphorylase (carboxylating): QPRT (118881250).
8. Nicotinate D-ribonucleotide => Deamino-NAD+. ATP + Nicotinate D-ribonucleotide <=> Diphosphate + Deamino-NAD+ (R03005, EC 2.7.7.1, 2.7.7.18). Catalysed by nicotinamide mononucleotide adenylyltransferase: NMNAT1 (118886070), NMNAT3 (118893880), NMNAT2 (118894517).
9. Deamino-NAD+ => NAD+. ATP + Deamino-NAD+ + L-Glutamine + H2O <=> AMP + Diphosphate + NAD+ + L-Glutamate (R00257, EC 6.3.5.1). Catalysed by NAD+ synthase (glutamine-hydrolysing): NADSYN1 (118899264).

## Ubiquinone biosynthesis, eukaryotes, 4-hydroxybenzoate + polyprenyl-PP => ubiquinone (module M00128, complete in this genome)
1. 4-Hydroxybenzoate + all-trans-Polyprenyl diphosphate => 4-Hydroxy-3-polyprenylbenzoate. all-trans-Polyprenyl diphosphate + 4-Hydroxybenzoate <=> 4-Hydroxy-3-polyprenylbenzoate + Diphosphate (R05000, EC 2.5.1.39). Catalysed by 4-hydroxybenzoate polyprenyltransferase: COQ2 (118896092).
2. 4-Hydroxy-3-polyprenylbenzoate => 3,4-Dihydroxy-5-polyprenylbenzoate. 4-Hydroxy-3-polyprenylbenzoate + 2 Reduced [2Fe-2S] ferredoxin + Oxygen + 2 H+ <=> 3,4-Dihydroxy-5-polyprenylbenzoate + 2 Oxidized [2Fe-2S] ferredoxin + H2O (R08770, EC 1.14.15.45). Catalysed by 4-hydroxy-3-polyprenylbenzoate 5-hydroxylase / 2-methoxy-6-polyprenylphenol 4-hydroxylase: COQ6 (118890300).
3. 3,4-Dihydroxy-5-polyprenylbenzoate => 3-Methoxy-4-hydroxy-5-polyprenylbenzoate. 3,4-Dihydroxy-5-polyprenylbenzoate + S-Adenosyl-L-methionine <=> 3-Methoxy-4-hydroxy-5-polyprenylbenzoate + S-Adenosyl-L-homocysteine (R08771, EC 2.1.1.114). Catalysed by polyprenyldihydroxybenzoate methyltransferase / 3-demethylubiquinol 3-O-methyltransferase: COQ3 (118904914).
4. 3-Methoxy-4-hydroxy-5-polyprenylbenzoate => 2-Polyprenyl-6-methoxyphenol. 3-Methoxy-4-hydroxy-5-polyprenylbenzoate <=> 2-Polyprenyl-6-methoxyphenol + CO2 (R08772, EC 4.1.1.130). Catalysed by 4-hydroxy-3-methoxy-5-polyprenylbenzoate decarboxylase: COQ4 (118896844).
5. 2-Polyprenyl-6-methoxyphenol => 2-Methoxy-6-all-trans-polyprenyl-1,4-benzoquinol. 2-Polyprenyl-6-methoxyphenol + 2 Reduced [2Fe-2S] ferredoxin + Oxygen + 2 H+ <=> 2-Methoxy-6-all-trans-polyprenyl-1,4-benzoquinol + 2 Oxidized [2Fe-2S] ferredoxin + H2O (R13426, EC 1.14.15.46). Catalysed by 4-hydroxy-3-polyprenylbenzoate 5-hydroxylase / 2-methoxy-6-polyprenylphenol 4-hydroxylase: COQ6.
6. 2-Methoxy-6-all-trans-polyprenyl-1,4-benzoquinol => 5-Methoxy-2-methyl-3-(all-trans-polyprenyl)benzene-1,4-diol. S-Adenosyl-L-methionine + 2-Methoxy-6-all-trans-polyprenyl-1,4-benzoquinol <=> S-Adenosyl-L-homocysteine + 5-Methoxy-2-methyl-3-(all-trans-polyprenyl)benzene-1,4-diol (R09737, EC 2.1.1.201). Catalysed by 2-methoxy-6-polyprenyl-1,4-benzoquinol methylase: COQ5 (118880305).
7. 5-Methoxy-2-methyl-3-(all-trans-polyprenyl)benzene-1,4-diol => 2-Polyprenyl-3-methyl-6-methoxy-1,4-benzoquinone. Reaction R13456. No gene is listed for this step.
8. 2-Polyprenyl-3-methyl-6-methoxy-1,4-benzoquinone => 2-Polyprenyl-3-methyl-5-hydroxy-6-methoxy-1,4-benzoquinone. 2-Polyprenyl-3-methyl-6-methoxy-1,4-benzoquinone + NADH + Oxygen <=> 2-Polyprenyl-3-methyl-5-hydroxy-6-methoxy-1,4-benzoquinone + NAD+ + H2O (R13408, EC 1.14.13.253). Catalysed by 3-demethoxyubiquinone 3-hydroxylase (NADH): COQ7 (118881929).
9. 2-Polyprenyl-3-methyl-5-hydroxy-6-methoxy-1,4-benzoquinone => Ubiquinone. 2-Polyprenyl-3-methyl-5-hydroxy-6-methoxy-1,4-benzoquinone + S-Adenosyl-L-methionine <=> Ubiquinone + S-Adenosyl-L-homocysteine (R08781, EC 2.1.1.64). Catalysed by polyprenyldihydroxybenzoate methyltransferase / 3-demethylubiquinol 3-O-methyltransferase: COQ3.

## Ascorbate biosynthesis, animals, glucose-1P => ascorbate (module M00129, complete in this genome)
1. D-Glucose 1-phosphate => UDP-glucose. UTP + D-Glucose 1-phosphate <=> Diphosphate + UDP-glucose (R00289, EC 2.7.7.9). Catalysed by UTP--glucose-1-phosphate uridylyltransferase: 118895777, UGP2 (118905928).
2. UDP-glucose => UDP-glucuronate. UDP-glucose + H2O + 2 NAD+ <=> UDP-glucuronate + 2 NADH + 2 H+ (R00286, EC 1.1.1.22). Catalysed by UDPglucose 6-dehydrogenase: UGDH (118895407).
3. UDP-glucuronate => beta-D-Glucuronoside. UDP-glucuronate + ROH <=> UDP + beta-D-Glucuronoside (R01383, EC 2.4.1.17). Catalysed by glucuronosyltransferase: 118895164, 118895705, 118896066, 118898000, UGT1A1 (118898302).
4. beta-D-Glucuronoside => D-Glucuronate. H2O + beta-D-Glucuronoside <=> D-Glucuronate + Alcohol (R01478, EC 3.2.1.31). Catalysed by beta-glucuronidase: GUSB (118880640).
5. D-Glucuronate => L-Gulonate. L-Gulonate + NADP+ <=> D-Glucuronate + NADPH + H+ (R01481, EC 1.1.1.2). Catalysed by alcohol dehydrogenase (NADP+): AKR1A1 (118896707), 118904298.
6. L-Gulonate => L-Gulono-1,4-lactone. L-Gulono-1,4-lactone + H2O <=> L-Gulonate (R02933, EC 3.1.1.17). Catalysed by gluconolactonase: RGN (118888519).
7. L-Gulono-1,4-lactone => Ascorbate. L-Gulono-1,4-lactone + Oxygen <=> L-xylo-Hexulonolactone + Hydrogen peroxide (R03184, EC 1.1.3.8). Catalysed by L-gulonolactone oxidase: 118896333. Then: Ascorbate <=> L-xylo-Hexulonolactone (R00647). Non-enzymatic. Alternatively: L-Gulono-1,4-lactone + Oxygen <=> Ascorbate + Hydrogen peroxide (R10053, EC 1.1.3.8). Catalysed by L-gulonolactone oxidase: 118896333.

## Adenine ribonucleotide biosynthesis, IMP => ADP,ATP (module M00049, complete in this genome)
1. IMP => N6-(1,2-Dicarboxyethyl)-AMP. GTP + IMP + L-Aspartate <=> GDP + Orthophosphate + N6-(1,2-Dicarboxyethyl)-AMP (R01135, EC 6.3.4.4). Catalysed by adenylosuccinate synthase: ADSS1 (118890736), ADSS2 (118902709).
2. N6-(1,2-Dicarboxyethyl)-AMP => AMP. N6-(1,2-Dicarboxyethyl)-AMP <=> Fumarate + AMP (R01083, EC 4.3.2.2). Catalysed by adenylosuccinate lyase: ADSL (118902445).
3. AMP => ADP. ATP + AMP <=> 2 ADP (R00127, EC 2.7.4.3). Catalysed by adenylate kinase: AK5 (118880884), AK7 (118891355), 118892642, AK8 (118897287), AK1 (118897414), AK4 (118898793), AK2 (118902698); adenylate kinase: AK6 (118892149); adenylate/nucleoside-diphosphate kinase: AK9 (118905308). Alternatively: Nucleoside triphosphate + AMP <=> NDP + ADP (R00333, EC 2.7.4.10). Catalysed by nucleoside-triphosphate--adenylate kinase: 118892513, AK3 (118896617).
4. ADP => ATP. ATP + NDP <=> ADP + Nucleoside triphosphate (R00331, EC 2.7.4.6). Catalysed by nucleoside-diphosphate kinase: NME3 (118881167), NME4 (118881967), NME1 (118886977), NME7 (118892856), NME6 (118903189); adenylate/nucleoside-diphosphate kinase: AK9.

## Pyrimidine ribonucleotide biosynthesis, UMP => UDP/UTP,CDP/CTP (module M00052, complete in this genome)
1. UMP <=> UDP. ATP + UMP <=> ADP + UDP (R00158, EC 2.7.4.14). Catalysed by UMP-CMP kinase: CMPK1 (118881835); UMP-CMP kinase 2, mitochondrial: CMPK2 (118906459).
2. UDP <=> UTP. ATP + UDP <=> ADP + UTP (R00156, EC 2.7.4.6). Catalysed by nucleoside-diphosphate kinase: NME3, NME4, NME1, NME7, NME6; adenylate/nucleoside-diphosphate kinase: AK9.
3. UTP => CTP. ATP + UTP + Ammonia <=> ADP + Orthophosphate + CTP (R00571, EC 6.3.4.2). Catalysed by CTP synthase: CTPS2 (118888544), CTPS1 (118902928). Alternatively: ATP + UTP + L-Glutamine + H2O <=> ADP + Orthophosphate + CTP + L-Glutamate (R00573, EC 6.3.4.2). Catalysed by CTP synthase: CTPS2, CTPS1.
4. CTP <=> CDP. ATP + CDP <=> ADP + CTP (R00570, EC 2.7.4.6). Catalysed by nucleoside-diphosphate kinase: NME3, NME4, NME1, NME7, NME6; adenylate/nucleoside-diphosphate kinase: AK9.

## C1-unit interconversion, eukaryotes (module M00141, complete in this genome)
1. Tetrahydrofolate => 5,10-Methylenetetrahydrofolate. 5,10-Methylenetetrahydrofolate + Glycine + H2O <=> Tetrahydrofolate + L-Serine (R00945, EC 2.1.2.1). Catalysed by glycine hydroxymethyltransferase: SHMT1 (118886575), SHMT2 (118901928).
2. 5,10-Methylenetetrahydrofolate <=> 5,10-Methenyltetrahydrofolate. 5,10-Methylenetetrahydrofolate + NADP+ <=> 5,10-Methenyltetrahydrofolate + NADPH (R01220, EC 1.5.1.5). Catalysed by methylenetetrahydrofolate dehydrogenase (NADP+) / methenyltetrahydrofolate cyclohydrolase / formyltetrahydrofolate synthetase: MTHFD1 (118889664). Alternatively: 5,10-Methylenetetrahydrofolate + NAD+ <=> 5,10-Methenyltetrahydrofolate + NADH (R01218, EC 1.5.1.15). Catalysed by methylenetetrahydrofolate dehydrogenase(NAD+) / 5,10-methenyltetrahydrofolate cyclohydrolase: MTHFD2L (118895519), MTHFD2 (118905961).
3. 5,10-Methenyltetrahydrofolate <=> 10-Formyltetrahydrofolate. 5,10-Methenyltetrahydrofolate + H2O <=> 10-Formyltetrahydrofolate + H+ (R01655, EC 3.5.4.9). Catalysed by methylenetetrahydrofolate dehydrogenase (NADP+) / methenyltetrahydrofolate cyclohydrolase / formyltetrahydrofolate synthetase: MTHFD1; methylenetetrahydrofolate dehydrogenase(NAD+) / 5,10-methenyltetrahydrofolate cyclohydrolase: MTHFD2L, MTHFD2.
4. 10-Formyltetrahydrofolate => Tetrahydrofolate. Tetrahydrofolate + Formate + ATP <=> ADP + Orthophosphate + 10-Formyltetrahydrofolate (R00943, EC 6.3.4.3). Catalysed by methylenetetrahydrofolate dehydrogenase (NADP+) / methenyltetrahydrofolate cyclohydrolase / formyltetrahydrofolate synthetase: MTHFD1; monofunctional C1-tetrahydrofolate synthase, mitochondrial: MTHFD1L (118904916).

## Coenzyme A biosynthesis, pantothenate => CoA (module M00120, complete in this genome)
1. Pantothenate => D-4'-Phosphopantothenate. ATP + Pantothenate <=> ADP + D-4'-Phosphopantothenate (R03018, EC 2.7.1.33). Catalysed by type II pantothenate kinase: PANK2 (118881551), PANK1 (118883103), 118884307, PANK3 (118891879).
2. D-4'-Phosphopantothenate => (R)-4'-Phosphopantothenoyl-L-cysteine. ATP + D-4'-Phosphopantothenate + L-Cysteine <=> AMP + Diphosphate + (R)-4'-Phosphopantothenoyl-L-cysteine (R04230, EC 6.3.2.51). Catalysed by phosphopantothenate---cysteine ligase (ATP): PPCS (118884732).
3. (R)-4'-Phosphopantothenoyl-L-cysteine => Pantetheine 4'-phosphate. (R)-4'-Phosphopantothenoyl-L-cysteine <=> Pantetheine 4'-phosphate + CO2 (R03269, EC 4.1.1.36). Catalysed by phosphopantothenoylcysteine decarboxylase: PPCDC (118891332).
4. Pantetheine 4'-phosphate => Dephospho-CoA. ATP + Pantetheine 4'-phosphate <=> Diphosphate + Dephospho-CoA (R03035, EC 2.7.7.3). Catalysed by phosphopantetheine adenylyltransferase / dephospho-CoA kinase: COASY (118887436).
5. Dephospho-CoA => CoA. ATP + Dephospho-CoA <=> ADP + CoA (R00130, EC 2.7.1.24). Catalysed by phosphopantetheine adenylyltransferase / dephospho-CoA kinase: COASY.

## Molybdenum cofactor biosynthesis, GTP => molybdenum cofactor (module M00880, complete in this genome)
1. GTP => (8S)-3',8-Cyclo-7,8-dihydroguanosine 5'-triphosphate. GTP + S-Adenosyl-L-methionine + Reduced acceptor <=> (8S)-3',8-Cyclo-7,8-dihydroguanosine 5'-triphosphate + 5'-Deoxyadenosine + L-Methionine + Acceptor (R09394, EC 4.1.99.22). Catalysed by GTP 3',8-cyclase / cyclic pyranopterin monophosphate synthase: MOCS1 (118903203).
2. (8S)-3',8-Cyclo-7,8-dihydroguanosine 5'-triphosphate => Precursor Z. (8S)-3',8-Cyclo-7,8-dihydroguanosine 5'-triphosphate + H2O <=> Precursor Z + Diphosphate (R11372, EC 4.6.1.17). Catalysed by GTP 3',8-cyclase / cyclic pyranopterin monophosphate synthase: MOCS1.
3. Precursor Z => Molybdopterin. Precursor Z + 2 Thiocarboxy-[sulfur-carrier protein] <=> Molybdopterin + 2 Sulfur-carrier protein (R09395, EC 2.8.1.12). Catalysed by molybdopterin synthase catalytic subunit: 118891346, MOCS2 (118892662).
4. Molybdopterin => Adenylated molybdopterin. ATP + Molybdopterin <=> Diphosphate + Adenylated molybdopterin (R09726, EC 2.7.7.75). Catalysed by gephyrin: GPHN (118890484).
5. Adenylated molybdopterin => Molybdoenzyme molybdenum cofactor. Adenylated molybdopterin + Molybdate <=> Molybdoenzyme molybdenum cofactor + AMP + H2O (R09735, EC 2.10.1.1). Catalysed by gephyrin: GPHN.

## Lipoic acid biosynthesis, animals and bacteria, octanoyl-ACP => dihydrolipoyl-H => dihydrolipoyl-E2 (module M00883, complete in this genome)
1. Octanoyl-[acp] => [Glycine cleavage system H]-N6-octanoyl-L-lysine. Octanoyl-[acp] + Glycine cleavage system H <=> [Glycine cleavage system H]-N6-octanoyl-L-lysine + Acyl-carrier protein (R12428, EC 2.3.1.181). Catalysed by lipoyl(octanoyl) transferase 2: LIPT2 (118899895).
2. [Glycine cleavage system H]-N6-octanoyl-L-lysine => Dihydrolipoylprotein. [Glycine cleavage system H]-N6-octanoyl-L-lysine + [Fe-S] cluster scaffold protein carrying a [4Fe-4S]2+ cluster + 2 S-Adenosyl-L-methionine + 2 Reduced [2Fe-2S] ferredoxin + 8 H+ <=> Dihydrolipoylprotein + [Fe-S] cluster scaffold protein + 2 Hydrogen sulfide + 4 Fe2+ + 2 L-Methionine + 2 5'-Deoxyadenosine + 2 Oxidized [2Fe-2S] ferredoxin (R12424, EC 2.8.1.8). Catalysed by lipoyl synthase: LIAS (118895409).
3. Dihydrolipoylprotein => Enzyme N6-(dihydrolipoyl)lysine. Dihydrolipoylprotein + Lipoyl-carrier protein E2 <=> Glycine cleavage system H + Enzyme N6-(dihydrolipoyl)lysine (R12432, EC 2.3.1.204). Catalysed by lipoyltransferase 1: LIPT1 (118906462).

## Glutathione biosynthesis, glutamate => glutathione (module M00118, complete in this genome)
1. L-Glutamate => gamma-L-Glutamyl-L-cysteine. ATP + L-Glutamate + L-Cysteine <=> ADP + Orthophosphate + gamma-L-Glutamyl-L-cysteine (R00894, EC 6.3.2.2). Catalysed by glutamate---cysteine ligase catalytic subunit: GCLC (118903717); glutamate---cysteine ligase regulatory subunit: GCLM (118895978).
2. gamma-L-Glutamyl-L-cysteine => Glutathione. ATP + gamma-L-Glutamyl-L-cysteine + Glycine <=> ADP + Orthophosphate + Glutathione (R00497, EC 6.3.2.3). Catalysed by glutathione synthase: GSS (118881046).

## De novo pyrimidine biosynthesis, glutamine (+ PRPP) => UMP (module M00051, partly present)
1. L-Glutamine => Carbamoyl phosphate. 2 ATP + L-Glutamine + HCO3- + H2O <=> 2 ADP + Orthophosphate + L-Glutamate + Carbamoyl phosphate (R00575, EC 6.3.5.5). Catalysed by carbamoyl-phosphate synthase / aspartate carbamoyltransferase / dihydroorotase: CAD (118905812).
2. Carbamoyl phosphate => N-Carbamoyl-L-aspartate. Carbamoyl phosphate + L-Aspartate <=> Orthophosphate + N-Carbamoyl-L-aspartate (R01397, EC 2.1.3.2). Catalysed by carbamoyl-phosphate synthase / aspartate carbamoyltransferase / dihydroorotase: CAD.
3. N-Carbamoyl-L-aspartate => (S)-Dihydroorotate. (S)-Dihydroorotate + H2O <=> N-Carbamoyl-L-aspartate (R01993, EC 3.5.2.3). Catalysed by carbamoyl-phosphate synthase / aspartate carbamoyltransferase / dihydroorotase: CAD.
4. (S)-Dihydroorotate => Orotate. (S)-Dihydroorotate + Quinone <=> Orotate + Hydroquinone (R01868, EC 1.3.5.2). Catalysed by dihydroorotate dehydrogenase: DHODH (118885409).
5. Orotate + 5-Phospho-alpha-D-ribose 1-diphosphate => Orotidine 5'-phosphate. Orotidine 5'-phosphate + Diphosphate <=> Orotate + 5-Phospho-alpha-D-ribose 1-diphosphate (R01870, EC 2.4.2.10). Catalysed by uridine monophosphate synthetase: UMPS (118894991).
6. Orotidine 5'-phosphate => UMP. Orotidine 5'-phosphate <=> UMP + CO2 (R00965, EC 4.1.1.23). Catalysed by uridine monophosphate synthetase: UMPS.

## Heme biosynthesis, bacteria, glutamyl-tRNA => coproporphyrin III => heme (module M00926, partly present)
1. L-Glutamyl-tRNA(Glu) => (S)-4-Amino-5-oxopentanoate. Reaction R04109. No gene is listed for this step.
2. (S)-4-Amino-5-oxopentanoate => 5-Aminolevulinate. Reaction R02272. No gene is listed for this step.
3. 5-Aminolevulinate => Porphobilinogen. Reaction R00036 (ALAD), as in step 2 of module M00868.
4. Porphobilinogen => Hydroxymethylbilane. Reaction R00084 (HMBS, 118905302), as in step 3 of module M00868.
5. Hydroxymethylbilane => Uroporphyrinogen III. Reaction R03165 (UROS, 118902080), as in step 4 of module M00868.
6. Uroporphyrinogen III => Coproporphyrinogen III. Reaction R03197 (UROD), as in step 5 of module M00868.
7. Coproporphyrinogen III => Coproporphyrin III. Coproporphyrinogen III + 3 Oxygen <=> Coproporphyrin III + 3 Hydrogen peroxide (R04178, EC 1.3.3.15). Catalysed by protoporphyrinogen/coproporphyrinogen III oxidase: PPOX.
8. Coproporphyrin III => Fe-coproporphyrin III. Fe-coproporphyrin III + 2 H+ <=> Coproporphyrin III + Fe2+ (R11329, EC 4.99.1.9). Catalysed by protoporphyrin/coproporphyrin ferrochelatase: FECH.
9. Fe-coproporphyrin III => Heme. Reaction R11522. No gene is listed for this step.

## NAD biosynthesis, aspartate => quinolinate => NAD (module M00115, partly present)
1. L-Aspartate => Iminoaspartate. L-Aspartate + NAD+ <=> Iminoaspartate + NADH + H+ (R07410, EC 1.4.1.21). Catalysed by aspartate dehydrogenase: ASPDH (118885110). Alternatively: L-Aspartate + NADP+ <=> Iminoaspartate + NADPH + H+ (R07407, EC 1.4.1.21). Catalysed by aspartate dehydrogenase: ASPDH.
2. Iminoaspartate => Quinolinate. Reaction R04292. No gene is listed for this step.
3. Quinolinate => Nicotinate D-ribonucleotide. Reaction R03348 (QPRT), as in step 7 of module M00912.
4. Nicotinate D-ribonucleotide => Deamino-NAD+. Reaction R03005 (NMNAT1, NMNAT3, NMNAT2), as in step 8 of module M00912.
5. Deamino-NAD+ => NAD+. Reaction R00257 (NADSYN1), as in step 9 of module M00912.

## Lipoic acid biosynthesis, plants and bacteria, octanoyl-ACP => dihydrolipoyl-E2/H (module M00881, partly present)
1. Octanoyl-[acp] => [Lipoyl-carrier protein E2]-N6-octanoyl-L-lysine. Octanoyl-[acp] + Lipoyl-carrier protein E2 <=> [Lipoyl-carrier protein E2]-N6-octanoyl-L-lysine + Acyl-carrier protein (R12427, EC 2.3.1.181). Catalysed by lipoyltransferase 1: LIPT1.
2. [Lipoyl-carrier protein E2]-N6-octanoyl-L-lysine => Enzyme N6-(dihydrolipoyl)lysine. [Lipoyl-carrier protein E2]-N6-octanoyl-L-lysine + [Fe-S] cluster scaffold protein carrying a [4Fe-4S]2+ cluster + 2 S-Adenosyl-L-methionine + 2 Reduced [2Fe-2S] ferredoxin + 8 H+ <=> Enzyme N6-(dihydrolipoyl)lysine + [Fe-S] cluster scaffold protein + 2 Hydrogen sulfide + 4 Fe2+ + 2 L-Methionine + 2 5'-Deoxyadenosine + 2 Oxidized [2Fe-2S] ferredoxin (R12423, EC 2.8.1.8). Catalysed by lipoyl synthase: LIAS.
3. From the substrate of step 1: Octanoyl-[acp] => [Glycine cleavage system H]-N6-octanoyl-L-lysine. Reaction R12428 (LIPT2), as in step 1 of module M00883.
4. [Glycine cleavage system H]-N6-octanoyl-L-lysine => Dihydrolipoylprotein. Reaction R12424 (LIAS), as in step 2 of module M00883.

## Further reactions
  L-Glutamate => L-Glutamyl-tRNA(Glu). tRNA(Glu) + L-Glutamate + ATP <=> L-Glutamyl-tRNA(Glu) + Diphosphate + AMP (R05578, EC 6.1.1.17). Catalysed by glutamyl-tRNA synthetase: EARS2 (118881484), 118888126; bifunctional glutamyl/prolyl-tRNA synthetase: EPRS1 (118889560).
  Malonyl-[acp] methyl ester => 3-Ketoglutaryl-[acp] methyl ester. Malonyl-[acp] methyl ester + Malonyl-[acyl-carrier protein] <=> 3-Ketoglutaryl-[acp] methyl ester + CO2 + Acyl-carrier protein (R10115, EC 2.3.1.179). Catalysed by 3-oxoacyl-[acyl-carrier-protein] synthase II: OXSM (118894878).
  Glutaryl-[acp] methyl ester => 3-Ketopimeloyl-[acp] methyl ester. Glutaryl-[acp] methyl ester + Malonyl-[acyl-carrier protein] <=> 3-Ketopimeloyl-[acp] methyl ester + CO2 + Acyl-carrier protein (R10119, EC 2.3.1.179). Catalysed by 3-oxoacyl-[acyl-carrier-protein] synthase II: OXSM.
  Riboflavin => FMN. ATP + Riboflavin <=> ADP + FMN (R00549, EC 2.7.1.26). Catalysed by riboflavin kinase: 118890827, RFK (118897358), 118903589.
  FMN => FAD. ATP + FMN <=> Diphosphate + FAD (R00161, EC 2.7.7.2). Catalysed by FAD synthetase: FLAD1 (118883717).
  5-Methoxy-2-methyl-3-(all-trans-polyprenyl)benzene-1,4-diol => 3-Demethylubiquinol. 5-Methoxy-2-methyl-3-(all-trans-polyprenyl)benzene-1,4-diol + Reduced acceptor + Oxygen <=> 3-Demethylubiquinol + Acceptor + H2O (R12067, EC 1.14.99.60). Catalysed by 3-demethoxyubiquinol 3-hydroxylase: COQ7.
  Cob(II)yrinate a,c diamide => Adenosyl cobyrinate a,c diamide. 2 ATP + 2 Cob(II)yrinate a,c diamide + [Reduced NADPH---hemoprotein reductase] <=> 2 Triphosphate + 2 Adenosyl cobyrinate a,c diamide + [Oxidized NADPH---hemoprotein reductase] (R12184, EC 2.5.1.17). Catalysed by cob(I)alamin adenosyltransferase: MMAB (118879814).
  D-Fructose 6-phosphate => D-Mannose 6-phosphate. D-Mannose 6-phosphate <=> D-Fructose 6-phosphate (R00772, EC 5.3.1.8). Catalysed by mannose-6-phosphate isomerase: MPI (118890604).
  D-Mannose 6-phosphate <=> D-Mannose 1-phosphate (R01818, EC 5.4.2.8). Catalysed by phosphomannomutase: PMM2 (118880888), PMM1 (118902122).
  D-Mannose 1-phosphate => GDP-mannose. GTP + D-Mannose 1-phosphate <=> Diphosphate + GDP-mannose (R00885, EC 2.7.7.13). Catalysed by mannose-1-phosphate guanylyltransferase: GMPPA (118898399), GMPPB (118903752).
  Dihydropteroate => Dihydrofolate. ATP + Dihydropteroate + L-Glutamate <=> ADP + Orthophosphate + Dihydrofolate (R02237, EC 6.3.2.17). Catalysed by folylpolyglutamate synthase: FPGS (118896827).
  Dihydrofolate <=> Tetrahydrofolate. Tetrahydrofolate + NAD+ <=> Dihydrofolate + NADH + H+ (R00936, EC 1.5.1.3). Catalysed by dihydrofolate reductase: DHFR (118892459), 118895638, 118898974, 118900683.
  Dihydrofolate <=> Tetrahydrofolate. Tetrahydrofolate + NADP+ <=> Dihydrofolate + NADPH + H+ (R00939, EC 1.5.1.3). Catalysed by dihydrofolate reductase: DHFR, 118895638, 118898974, 118900683.
  2-Oxo-3-hydroxy-4-phosphobutanoate <=> O-Phospho-4-hydroxy-L-threonine. O-Phospho-4-hydroxy-L-threonine + 2-Oxoglutarate <=> 2-Oxo-3-hydroxy-4-phosphobutanoate + L-Glutamate (R05085, EC 2.6.1.52). Catalysed by phosphoserine aminotransferase: 118896742.
  Pyridoxine phosphate => Pyridoxal phosphate. Pyridoxine phosphate + Oxygen <=> Hydrogen peroxide + Pyridoxal phosphate (R00278, EC 1.4.3.5). Catalysed by pyridoxamine 5'-phosphate oxidase: PNPO (118887260).
  Thiamin monophosphate => Thiamine. Thiamin monophosphate + H2O <=> Thiamine + Orthophosphate (R02135, EC 3.1.3.1). Catalysed by alkaline phosphatase: ALPL (118885842), ALPI (118898151).
  Thiamine => Thiamin diphosphate. ATP + Thiamine <=> AMP + Thiamin diphosphate (R00619, EC 2.7.6.2). Catalysed by thiamine pyrophosphokinase: TPK1 (118901264).
  L-Valine <=> 3-Methyl-2-oxobutanoic acid. L-Valine + 2-Oxoglutarate <=> 3-Methyl-2-oxobutanoic acid + L-Glutamate (R01214, EC 2.6.1.42). Catalysed by branched-chain amino acid aminotransferase: BCAT2 (118885906), BCAT1 (118902470).
  3-Aminopropanal => beta-Alanine. 3-Aminopropanal + NAD+ + H2O <=> beta-Alanine + NADH + H+ (R00904, EC 1.2.1.3). Catalysed by aldehyde dehydrogenase (NAD+): ALDH2 (118880258), ALDH3A2 (118886085), ALDH1B1 (118896338).
  7,8-Dihydroneopterin 3'-triphosphate => 7,8-Dihydroneopterin. 7,8-Dihydroneopterin 3'-triphosphate + 3 H2O <=> 7,8-Dihydroneopterin + 3 Orthophosphate (R04620, EC 3.1.3.1). Catalysed by alkaline phosphatase: ALPL, ALPI.
  Phylloquinol => Vitamin K1 epoxide. Gla protein + Vitamin K1 epoxide + H2O <=> Gla protein precursor + Phylloquinol + CO2 + Oxygen (R05144, EC 4.1.1.90). Catalysed by vitamin K-dependent gamma-carboxylase: GGCX (118905678).
  Vitamin K1 epoxide => Phylloquinone. Phylloquinone + Oxidized dithiothreitol + H2O <=> Vitamin K1 epoxide + Dithiothreitol (R03511, EC 1.17.4.4). Catalysed by vitamin-K-epoxide reductase (warfarin-sensitive): VKORC1 (118880606), VKORC1L1 (118880642).
  Phylloquinone => Phylloquinol. Phylloquinone + NADH + H+ <=> Phylloquinol + NAD+ (R03816, EC 1.6.5.2). Catalysed by NAD(P)H dehydrogenase (quinone): NQO1 (118884628).
  Heme => Heme O. Heme + H2O + trans,trans-Farnesyl diphosphate <=> Heme O + Diphosphate (R07411, EC 2.5.1.141). Catalysed by heme o synthase: 118887536.
  Heme O => Heme A. Heme O + H2O + 2 Acceptor <=> Heme A + 2 Reduced acceptor (R07412, EC 1.17.99.9). Catalysed by heme a synthase: COX15 (118882272).
  GTP => 7,8-Dihydroneopterin 3'-triphosphate. GTP + H2O <=> 7,8-Dihydroneopterin 3'-triphosphate + Formate (R00424, EC 3.5.4.16). Catalysed by GTP cyclohydrolase IA: GCH1 (118890129).
  7,8-Dihydroneopterin 3'-triphosphate => 6-Pyruvoyltetrahydropterin. 7,8-Dihydroneopterin 3'-triphosphate <=> 6-Pyruvoyltetrahydropterin + Triphosphate (R04286, EC 4.2.3.12). Catalysed by 6-pyruvoyltetrahydropterin/6-carboxytetrahydropterin synthase: PTS (118899984).
  6-Pyruvoyltetrahydropterin => Tetrahydrobiopterin. Tetrahydrobiopterin + 2 NADP+ <=> 6-Pyruvoyltetrahydropterin + 2 NADPH + 2 H+ (R08208, EC 1.1.1.153). Catalysed by sepiapterin reductase: SPR (118906495).
  Menaquinol => 2,3-Epoxymenaquinone. 2,3-Epoxymenaquinone + Gla protein + H2O <=> Menaquinol + Gla protein precursor + CO2 + Oxygen (R09991, EC 4.1.1.90). Catalysed by vitamin K-dependent gamma-carboxylase: GGCX.
  2,3-Epoxymenaquinone => Menaquinone. 2,3-Epoxymenaquinone + Dithiothreitol <=> Menaquinone + Oxidized dithiothreitol + H2O (R09992, EC 1.17.4.4). Catalysed by vitamin-K-epoxide reductase (warfarin-sensitive): VKORC1, VKORC1L1.
  Menaquinone => Menaquinol. Menaquinone + H+ + NADH <=> Menaquinol + NAD+ (R02964, EC 1.6.5.2). Catalysed by NAD(P)H dehydrogenase (quinone): NQO1.
  NAD+ => NADP+. ATP + NAD+ <=> ADP + NADP+ (R00104, EC 2.7.1.23). Catalysed by NAD+ kinase: NADK2 (118892324), NADK (118901140).
  Dihydrofolate <=> Folate. Dihydrofolate + NAD+ <=> Folate + NADH + H+ (R02235, EC 1.5.1.3). Catalysed by dihydrofolate reductase: DHFR, 118895638, 118898974, 118900683.
  Folate => Tetrahydrofolate. Tetrahydrofolate + 2 NAD+ <=> Folate + 2 NADH + 2 H+ (R00937, EC 1.5.1.3). Catalysed by dihydrofolate reductase: DHFR, 118895638, 118898974, 118900683.
  Tetrahydrofolate <=> THF-L-glutamate. ATP + Tetrahydrofolate + L-Glutamate <=> ADP + Orthophosphate + THF-L-glutamate (R00942, EC 6.3.2.17). Catalysed by folylpolyglutamate synthase: FPGS.
  Folate => Tetrahydrofolate. Tetrahydrofolate + 2 NADP+ <=> Folate + 2 NADPH + 2 H+ (R00940, EC 1.5.1.3). Catalysed by dihydrofolate reductase: DHFR, 118895638, 118898974, 118900683.
  Dihydrofolate <=> Folate. Dihydrofolate + NADP+ <=> Folate + NADPH + H+ (R02236, EC 1.5.1.3). Catalysed by dihydrofolate reductase: DHFR, 118895638, 118898974, 118900683.
  Enzyme N6-(dihydrolipoyl)lysine <=> Enzyme N6-(lipoyl)lysine. Enzyme N6-(dihydrolipoyl)lysine + NAD+ <=> Enzyme N6-(lipoyl)lysine + NADH + H+ (R07618, EC 1.8.1.4). Catalysed by dihydrolipoyl dehydrogenase: 118898130, DLD (118900721).
  beta-Carotene => Retinal. beta-Carotene + Oxygen <=> 2 Retinal (R00032, EC 1.13.11.63). Catalysed by beta-carotene 15,15'-dioxygenase: BCO1 (118885261).
  Pyridoxal <=> Pyridoxal phosphate. Pyridoxal phosphate + H2O <=> Pyridoxal + Orthophosphate (R00173, EC 3.1.3.74). Catalysed by pyridoxal phosphatase: PDXP (118902852); pyridoxal phosphate phosphatase PHOSPHO2: 118882723, PHOSPHO2 (118898201), 118898505.
  Pyridoxal <=> Pyridoxal phosphate. ATP + Pyridoxal <=> ADP + Pyridoxal phosphate (R00174, EC 2.7.1.35). Catalysed by pyridoxine kinase: PDXK (118894325).
  L-Methionine => S-Adenosyl-L-methionine. Orthophosphate + Diphosphate + S-Adenosyl-L-methionine <=> ATP + L-Methionine + H2O (R00177, EC 2.5.1.6). Catalysed by S-adenosylmethionine synthetase: MAT1A (118882605), MAT2B (118892941), MAT2A (118905679).
  Nicotinate => Nicotinate D-ribonucleotide. Nicotinate D-ribonucleotide + Diphosphate + ADP + Orthophosphate <=> Nicotinate + 5-Phospho-alpha-D-ribose 1-diphosphate + ATP + H2O + H+ (R01724, EC 6.3.4.21). Catalysed by nicotinate phosphoribosyltransferase: NAPRT (118883420).
  Cob(I)alamin => Cobamide coenzyme. ATP + Cob(I)alamin <=> Triphosphate + Cobamide coenzyme (R01492, EC 2.5.1.17). Catalysed by cob(I)alamin adenosyltransferase: MMAB.
  Pyridoxine <=> Pyridoxine phosphate. ATP + Pyridoxine <=> ADP + Pyridoxine phosphate (R01909, EC 2.7.1.35). Catalysed by pyridoxine kinase: PDXK.
  Pyridoxine <=> Pyridoxine phosphate. Pyridoxine + Orthophosphate <=> Pyridoxine phosphate + H2O (R01911, EC 3.1.3.74). Catalysed by pyridoxal phosphatase: PDXP; pyridoxal phosphate phosphatase PHOSPHO2: 118882723, PHOSPHO2, 118898505.
  Retinol <=> Retinal. Retinol + NAD+ <=> Retinal + NADH + H+ (R02124, EC 1.1.1.105). Catalysed by 17beta-estradiol 17-dehydrogenase / all-trans-retinol dehydrogenase (NAD+) / 3alpha(17beta)-hydroxysteroid dehydrogenase (NAD+): 118902700; all-trans-retinol dehydrogenase (NAD+): 118883679.
  3-(4-Hydroxyphenyl)pyruvate => Homogentisate. 3-(4-Hydroxyphenyl)pyruvate + Oxygen <=> Homogentisate + CO2 (R02521, EC 1.13.11.27). Catalysed by 4-hydroxyphenylpyruvate dioxygenase: HPD (118880200).
  L-Cysteine => [Enzyme]-S-sulfanylcysteine. [Enzyme]-cysteine + L-Cysteine <=> [Enzyme]-S-sulfanylcysteine + L-Alanine (R07460, EC 2.8.1.7). Catalysed by cysteine desulfurase: NFS1 (118881354).
  Retinol <=> Retinal. Retinol + NADP+ <=> Retinal + NADPH + H+ (R08379, EC 1.1.1.300). Catalysed by short-chain dehydrogenase/reductase 3: DHRS3 (118898828); retinol dehydrogenase 11: RDH11 (118891075); retinol dehydrogenase 12: RDH12 (118890385); retinol dehydrogenase 13: RDH13 (118884770).
  7,8-Dihydrobiopterin => Tetrahydrobiopterin. Tetrahydrobiopterin + NADP+ <=> 7,8-Dihydrobiopterin + NADPH + H+ (R11765, EC 1.5.1.3). Catalysed by dihydrofolate reductase: DHFR, 118895638, 118898974, 118900683.
  THF-polyglutamate <=> THF-polyglutamate. ATP + THF-polyglutamate(n) + L-Glutamate <=> ADP + Orthophosphate + THF-polyglutamate(n+1) (R04241, EC 6.3.2.17). Catalysed by folylpolyglutamate synthase: FPGS.
  THF-polyglutamate => Tetrahydrofolate. THF-polyglutamate + (n-1) H2O <=> Tetrahydrofolate + (n-1) L-Glutamate (R04242, EC 3.4.19.9). Catalysed by gamma-glutamyl hydrolase: GGH (118883844), 118889451.

## Modules complete in this genome
  Ubiquinone biosynthesis, eukaryotes, 4-hydroxybenzoate + polyprenyl-PP => ubiquinone (M00128)
  Ascorbate biosynthesis, animals, glucose-1P => ascorbate (M00129)
  Adenine ribonucleotide biosynthesis, IMP => ADP,ATP (M00049)
  Pyrimidine ribonucleotide biosynthesis, UMP => UDP/UTP,CDP/CTP (M00052)
  C1-unit interconversion, eukaryotes (M00141)
  Glutathione biosynthesis, glutamate => glutathione (M00118)
  Coenzyme A biosynthesis, pantothenate => CoA (M00120)
  Heme biosynthesis, animals and fungi, glycine => heme (M00868)
  Tetrahydrobiopterin biosynthesis, GTP => BH4 (M00842)
  Lipoic acid biosynthesis, eukaryotes, octanoyl-ACP => dihydrolipoyl-H (M00882)
  Lipoic acid biosynthesis, animals and bacteria, octanoyl-ACP => dihydrolipoyl-H => dihydrolipoyl-E2 (M00883)
  Molybdenum cofactor biosynthesis, GTP => molybdenum cofactor (M00880)
  NAD biosynthesis, tryptophan => quinolinate => NAD (M00912)
